GCF_000203855.3_ASM20385v3_genomic (zimmmermann-kogadeeva-group/GEMsembler): D-galactosamine and N-acetyl-D-galactosamine degradation
Organism: an organism or community that the file does not name
3 reactions and 3 genes.

1. N-Acetyl-D-glucosamine-6-phosphate amidohydrolase (rxn01484_c0), EC 3.5.1.25, 3.5.1.80
   H2O + N-Acetyl-D-glucosamine 6-phosphate => Acetate + D-Glucosamine phosphate  (cytosol)
   Genes: NC_004567.2_517645_518772

2. N-Acetyl-D-galactosamine 6-phosphate amidohydrolase (rxn03504_c0), EC 3.5.1.25, 3.5.1.80
   H2O + N-Acetyl-D-galactosamine 6-phosphate <=> Acetate + D-Galactosamine 6-phosphate  (cytosol)
   Genes: NC_004567.2_517645_518772

3. ATP:D-tagatose-6-phosphate 1-phosphotransferase (rxn02314_c0), EC 2.7.1.11
   ATP + D-Tagatose 6-phosphate => H+ + ADP + D-Tagatose 1,6-biphosphate  (cytosol)
   Genes: NC_004567.2_1714614_1713658 or NC_004567.2_1888846_1889754